Phenylalanine metabolism in Olsenella uli DSM 7084
Subsystem of . (ModelSEED/MicrobiomeNotebooks), a genome-scale metabolic model of Olsenella uli DSM 7084. It holds 3 reactions and 11 genes.
The model file names no subsystems; reactions are grouped by the subsystem or pathway that their identifiers have in BiGG, VMH, KEGG or MetaCyc, so a group may be only a fragment of its pathway.

reaction | equation | compartment | EC | gene rule | PMID
rxn00171_c0: acetaldehyde:NAD+ oxidoreductase (CoA-acetylating) | NAD + CoA + Acetaldehyde <=> NADH + Acetyl-CoA + H+ | cytosol | 1.2.1.10 | JJBAFO_02380 or JJBAFO_02355 or JJBAFO_02380 or JJBAFO_09035 or JJBAFO_00415 or JJBAFO_00605 or JJBAFO_02355 or JJBAFO_06610 or JJBAFO_09035 | -
rxn04750_c0: (S)-3-hydroxyacyl-CoA:NAD+ oxidoreductase | NAD + 4 H+ + (3S)-3-Hydroxyadipyl-CoA <=> NADH + 3-Oxoadipyl-CoA | cytosol | 1.1.1.157, 1.1.1.35 | JJBAFO_02545 | -
rxn00493_c0: L-Phenylalanine:2-oxoglutarate aminotransferase | 2-Oxoglutarate + L-Phenylalanine <=> L-Glutamate + Phenylpyruvate | cytosol | 2.6.1.1, 2.6.1.5, 2.6.1.57 | JJBAFO_03490 or JJBAFO_07020 or JJBAFO_08850 or JJBAFO_03490 or JJBAFO_06490 | -

Genes: JJBAFO_02380, JJBAFO_02355, JJBAFO_09035, JJBAFO_00415, JJBAFO_00605, JJBAFO_06610, JJBAFO_02545, JJBAFO_03490, JJBAFO_07020, JJBAFO_08850, JJBAFO_06490